Oxidative Phosphorylation in Rubrobacter radiotolerans
Subsystem of KBase model GCF_000661895.1, a genome-scale metabolic model of Rubrobacter radiotolerans. It holds 11 reactions and 21 genes.
The model file names no subsystems; reactions are grouped by the subsystem or pathway that their identifiers have in BiGG, VMH, KEGG or MetaCyc, so a group may be only a fragment of its pathway.

reaction | equation | compartment | EC | gene rule | PMID
rxn10118_c0: hydrogenase (ubiquinone-8: 2 protons) | 2 H+ [cytosol] + H2 [cytosol] + Ubiquinone-8 [cytosol] -> 2 H+ [extracellular space] + Ubiquinol-8 [cytosol] | several | 1.18.99.1 | RRADSPS_RS06755 | -
rxn10126_c0: succinate dehyrdogenase | FADH2 + Ubiquinone-8 -> FAD + H+ + Ubiquinol-8 | cytosol | - | RRADSPS_RS00070 and RRADSPS_RS00065 | -
rxn08976_c0: quinone reductase | NADH + H+ + 2-Demethylmenaquinone 8 -> NAD + 2-Demethylmenaquinol 8 | cytosol | 1.6.5.2, 1.6.5.3 | RRADSPS_RS05900 and RRADSPS_RS01610 and RRADSPS_RS05500 and RRADSPS_RS05410 | -
rxn10125_c0: NAD(P) transhydrogenase | NADH [cytosol] + NADP [cytosol] + 2 H+ [extracellular space] <-> NAD [cytosol] + NADPH [cytosol] + 2 H+ [cytosol] | several | 1.6.1.1 | RRADSPS_RS01495 and RRADSPS_RS01500 and RRADSPS_RS01490 | -
rxn08792_c0: lactate oxidation | L-Lactate + Ubiquinone-8 -> Pyruvate + Ubiquinol-8 | cytosol | 1.1.2.3 | RRADSPS_RS04625 | -
rxn10114_c0: formate dehydrogenase (quinone-8: 2 protons) | Formate [cytosol] + 3 H+ [cytosol] + Ubiquinone-8 [cytosol] -> CO2 [cytosol] + 2 H+ [extracellular space] + Ubiquinol-8 [cytosol] | several | 1.2.2.1 | RRADSPS_RS12980 and RRADSPS_RS12995 | -
rxn10120_c0: Nitrate reductase (Ubiquinol-8) | 2 H+ [cytosol] + Nitrate [cytosol] + Ubiquinol-8 [cytosol] -> H2O [cytosol] + 2 H+ [extracellular space] + Nitrite [cytosol] + Ubiquinone-8 [cytosol] | several | 1.7.99.4 | RRADSPS_RS11960 or (RRADSPS_RS02845 and RRADSPS_RS02840 and RRADSPS_RS02850 and RRADSPS_RS02835) | -
rxn10121_c0: Nitrate reductase (Menaquinol-8) | 2 H+ [cytosol] + Nitrate [cytosol] + Menaquinol 8 [cytosol] <-> H2O [cytosol] + 2 H+ [extracellular space] + Nitrite [cytosol] + Menaquinone 8 [cytosol] | several | - | RRADSPS_RS11960 or (RRADSPS_RS02845 and RRADSPS_RS02840 and RRADSPS_RS02850 and RRADSPS_RS02835) | -
rxn08971_c0: NADH dehydrogenase (menaquinone-8 & 0 protons) | NADH + H+ + Menaquinone 8 -> NAD + Menaquinol 8 | cytosol | 1.6.5.3 | RRADSPS_RS05900 and RRADSPS_RS01610 and RRADSPS_RS05500 and RRADSPS_RS05410 | -
rxn10806_c0: cytochrome oxidase bd (menaquinol-8: 2 protons) | 0.5 O2 [cytosol] + 2 H+ [cytosol] + Menaquinol 8 [cytosol] -> H2O [cytosol] + 2 H+ [extracellular space] + Menaquinone 8 [cytosol] | several | - | RRADSPS_RS06755 or RRADSPS_RS13470 or (RRADSPS_RS06760 and RRADSPS_RS15400) | -
rxn08793_c0: L-Lactate dehydrogenase (menaquinone) | L-Lactate + Menaquinone 8 -> Pyruvate + Menaquinol 8 | cytosol | 1.1.2.3 | RRADSPS_RS04625 | -

Genes: RRADSPS_RS06755, RRADSPS_RS00070, RRADSPS_RS00065, RRADSPS_RS05900, RRADSPS_RS01610, RRADSPS_RS05500, RRADSPS_RS05410, RRADSPS_RS01495, RRADSPS_RS01500, RRADSPS_RS01490, RRADSPS_RS04625, RRADSPS_RS12980, RRADSPS_RS12995, RRADSPS_RS11960, RRADSPS_RS02845, RRADSPS_RS02840, RRADSPS_RS02850, RRADSPS_RS02835, RRADSPS_RS13470, RRADSPS_RS06760, RRADSPS_RS15400